conversion of succinate to propanoate in an organism or community that the file does not name
Subsystem of myb71 (jotech/gapseq), a genome-scale metabolic model of an organism or community that the file does not name. It holds 4 reactions and 9 genes.

- L-methylmalonyl-CoA <-> Succinyl-CoA in the cytosol. (R)-Methylmalonyl-CoA CoA-carbonylmutase (EC 5.4.99.2), encoded by MYb71_1_1515.
- Succinate + Propionyl-CoA <-> Succinyl-CoA + Propionate in the cytosol. Propanoyl-CoA: succinate CoA-transferase (EC 2.8.3.27), encoded by MYb71_1_1371.
- Methylmalonyl-CoA -> CO2 + Propionyl-CoA in the cytosol. Methylmalonyl-CoA carboxy-lyase (EC 4.1.1.9), encoded by MYb71_1_1513 or MYb71_1_34 or MYb71_1_1068 or MYb71_1_309 or MYb71_1_509 or MYb71_1_622 or MYb71_2_63.
- H+ + L-methylmalonyl-CoA -> CO2 + Propionyl-CoA in the cytosol. methylmalonyl-CoA carboxy-lyase (EC 4.1.1.9), encoded by MYb71_1_1513 or MYb71_1_34 or MYb71_1_1068 or MYb71_1_309 or MYb71_1_509 or MYb71_1_622 or MYb71_2_63.

Genes: MYb71_1_1515, MYb71_1_1513, MYb71_1_34, MYb71_1_1068, MYb71_1_309, MYb71_1_509, MYb71_1_622, MYb71_2_63, MYb71_1_1371